Lactobacillus plantarum strain TIFN101 (Tjmoutinho/Lactobacillus): Pentose and glucuronate interconversions
Organism: Lactiplantibacillus plantarum
8 reactions and 11 genes.
The model file names no subsystems; reactions are grouped by the subsystem or pathway that their identifiers have in BiGG, VMH, KEGG or MetaCyc, so a group may be only a fragment of its pathway.

1. Xylitol:NAD+ 2-oxidoreductase (D-xylulose-forming) (rxn01385_c), EC 1.1.1.9
   NAD + Xylitol <=> NADH + H+ + D-Lyxulose  (cytosol)
   Genes: 1590_._147_._peg_._2451

2. D-xylose aldose-ketose-isomerase (rxn01044_c), EC 5.3.1.5
   Xylose <=> D-Lyxulose  (cytosol)
   Genes: 1590_._147_._peg_._2127

3. ATP:D-ribulose 5-phosphotransferase (rxn01114_c), EC 2.7.1.16, 2.7.1.47
   ATP + D-Ribulose <=> ADP + H+ + D-Ribulose5-phosphate  (cytosol)
   Genes: 1590_._147_._peg_._260

4. UTP:alpha-D-glucose-1-phosphate uridylyltransferase (rxn00213_c), EC 2.7.7.9
   UTP + Glucose-1-phosphate <=> PPi + UDP-glucose  (cytosol)
   Genes: 1590_._147_._peg_._1373

5. L-ribulose-5-phosphate 3-epimerase (rxn02321_c), EC 5.-.-.-, 5.1.3.1, 5.1.3.22
   L-ribulose-5-phosphate <=> L-Xylulose 5-phosphate  (cytosol)
   Genes: 1590_._147_._peg_._1435 or 1590_._147_._peg_._2808

6. L-Arabitol:NADP+ 1-oxidoreductase (rxn01291_c), EC 1.1.1.21
   NADP + L-Lyxitol <=> NADPH + H+ + L-Arabinose  (cytosol)
   Genes: 1590_._147_._peg_._2001 or 1590_._147_._peg_._282

7. L-Arabinose aldose-ketose-isomerase (rxn01292_c), EC 5.3.1.4
   L-Arabinose <=> L-Ribulose  (cytosol)
   Genes: 1590_._147_._peg_._1662

8. L-xylulose 1-phosphate glycolaldehyde-lyase (glycerone-phosphate-forming) (rxn01308_c), EC 4.1.2.19
   L-Xylulose 1-phosphate <=> Glycerone-phosphate + Glycolaldehyde  (cytosol)
   Genes: 1590_._147_._peg_._1819 or 1590_._147_._peg_._2386